iCY1106 (Fxe/biomodels): Carbohydrate Metabolism:Starch and sucrose metabolism
Organism: an organism or community that the file does not name
17 reactions and 23 genes.

- H+ + udpglucose -> UDP C9H11N2O12P2 + 1,3-beta-d-glucan in the cytoplasm. 1,3-beta-Glucan synthase (EC 2.4.1.34), encoded by (MA-162-168) or (MA-189-301).
- H2O + 1,3-beta-d-glucan -> d-glucose in the extracellular. glucan 1,3-beta-glucosidase (EC 3.2.1.58), encoded by (MA-173-205) or (MA-055-248) or (MA-090-24).
- H2O + cellobiose -> 2 d-glucose in the cytoplasm. Beta-glucosidase (EC 3.2.1.21), encoded by MA-162-149.
- maltotriose + maltose <-> d-glucose + maltotetraose in the cytoplasm. glycogen debranching enzyme (EC 2.4.1.25), encoded by MA-090-489.
- orthophosphate + maltotetraose -> H+ + alpha-d-glucose 1-phosphate + maltotriose in the cytoplasm. starch phosphorylase (EC 2.4.1.1), encoded by MA-182-351.
- H+ + alpha-d-glucose 6-phosphate + udpglucose -> UDP C9H11N2O12P2 + alpha,alpha'-trehalose 6-phosphate in the cytoplasm. alpha,alpha-trehalose-phosphate synthase (UDP-forming) (EC 2.4.1.15), encoded by (MA-072-137) or (MA-101-407) or (MA-213-282) or (MA-182-22) or (MA-334-332).
- H+ + H2O + alpha,alpha'-trehalose 6-phosphate <-> orthophosphate + alpha,alpha-trehalose in the cytoplasm. trehalose-phosphatase (EC 3.1.3.12), encoded by (MA-101-407) or (MA-182-22) or (MA-213-282) or (MA-334-332).
- H2O + alpha,alpha-trehalose -> 2 d-glucose in the cytoplasm. Neutral trehalase (EC 3.2.1.28), encoded by (MA-101-283) or (MA-139-210).
- H+ + udp-d-glucuronate -> CO2 + UDP-D-xylose in the cytoplasm. UDP-glucuronate decarboxylase (EC 4.1.1.35), encoded by MA-067-330.
- ADP-glucose -> adenosine 5'-diphosphate + Glycogen in the cytoplasm. glycogen synthase (ADPGlc) (EC 2.4.1.21), encoded by MA-120-440.
- orthophosphate + Glycogen -> H+ + alpha-d-glucose 1-phosphate in the cytoplasm. Glycogen phosphorylase (EC 2.4.1.1), encoded by MA-182-351.
- H+ + udpglucose -> UDP C9H11N2O12P2 + Glycogen in the cytoplasm. Glycogen synthase (EC 2.4.1.11), encoded by (MA-111-82) or (MA-101-398).
- starch(n) -> Dextrin + starch(n-1) in the cytoplasm. alpha-amylase (EC 3.2.1.1), encoded by MA-055-165.
- 4 H2O + Dextrin -> 4 d-glucose in the cytoplasm. Dextrin 6-alpha-D-glucanohydrolase (EC 3.2.1.3, 3.2.1.10), no gene assigned.
- H2O + starch(n) -> d-glucose + 7 1,4-alpha-d-glucan in the cytoplasm. glycogen debranching enzyme (EC 3.2.1.33), encoded by MA-090-489.
- 1,4-alpha-d-glucan -> Glycogen in the cytoplasm. 1,4-alpha-glucan branching enzyme (EC 2.4.1.18), encoded by (MA-213-162) or (MA-334-410).
- H+ + udpglucose -> UDP C9H11N2O12P2 + 1,4-alpha-d-glucan in the cytoplasm. Glycogen synthase (EC 2.4.1.11), encoded by (MA-111-82) or (MA-120-580).

Genes: MA-162-168, MA-189-301, MA-173-205, MA-055-248, MA-090-24, MA-162-149, MA-072-137, MA-101-407, MA-213-282, MA-182-22, MA-334-332, MA-101-283, MA-139-210, MA-067-330, MA-120-440, MA-213-162, MA-334-410, MA-182-351, MA-111-82, MA-101-398, MA-055-165, MA-090-489, MA-120-580